One subsystem of AGORA2 Staphylococcus aureus M0347, a genome-scale metabolic model of Staphylococcus aureus M0347, version 2.01: 160 reactions and 22 genes (part 2 of 2).

82. isotetradecanoyl-CDPdiacylglycerolsn-glycerol-3-phosphate 3-phosphatidyltransferase, EC 2.7.8.5
   CDP-1,2-diisotetradecanoylglycerol (12-methyl-tridecanoyl, iso-C14) + Glycerol 3-phosphate => CMP + H+ + Phosphatidylglycerophosphate (12-methyltridecanoyl, iso-C14)  (cytosol)
   Genes: SYS_RS10250
   MetaNetX MNXR28718

83. isopentadecanoyl-glycerol-3-phosphate O-acyltransferase, EC 2.3.1.15
   Glycerol 3-phosphate + H+ + fa3coa,Iso-C15:0 CoA Isopentadecanoyl-CoA => 1-isopentadecanoyl-sn-glycerol 3-phosphate (13-methyl-tetradecanoyl, iso-C15) + CoA  (cytosol)
   Genes: SYS_RS10600 and SYS_RS09975
   MetaNetX MNXR28665

84. isopentadecanoyl-1-acylglycerol-3-phosphate O-acyltransferase, EC 2.3.1.51
   1-isopentadecanoyl-sn-glycerol 3-phosphate (13-methyl-tetradecanoyl, iso-C15) + fa3coa,Iso-C15:0 CoA Isopentadecanoyl-CoA => CoA + H+ + 1,2-diisopentadecanoyl-sn-glycerol 3-phosphate (13-methyl-tetradecanoyl, iso-C15)  (cytosol)
   Genes: SYS_RS12405
   MetaNetX MNXR28674

85. isopentadecanoyl-phosphatidate cytidylyltransferase, EC 2.7.7.41
   CTP + H+ + 1,2-diisopentadecanoyl-sn-glycerol 3-phosphate (13-methyl-tetradecanoyl, iso-C15) => CDP-1,2-diisopentadecanoylglycerol (13-methyl-tetradecanoyl, iso-C15) + Diphosphate  (cytosol)
   Genes: SYS_RS10140
   MetaNetX MNXR80504

86. isopentadecanoyl-CDPdiacylglycerolsn-glycerol-3-phosphate 3-phosphatidyltransferase, EC 2.7.8.5
   CDP-1,2-diisopentadecanoylglycerol (13-methyl-tetradecanoyl, iso-C15) + Glycerol 3-phosphate => CMP + H+ + Phosphatidylglycerophosphate (13-methyltetradecanoyl, iso-C15)  (cytosol)
   Genes: SYS_RS10250
   MetaNetX MNXR28719

87. isohexadecanoyl-glycerol-3-phosphate O-acyltransferase, EC 2.3.1.15
   Glycerol 3-phosphate + H+ + fa6coa,Iso-C16:0 CoA Isohexadecanoyl-CoA => 1-isohexadecanoyl-sn-glycerol 3-phosphate (14-methyl-pentadecanoyl, iso-C16) + CoA  (cytosol)
   Genes: SYS_RS10600 and SYS_RS09975
   MetaNetX MNXR28667

88. isohexadecanoyl-1-acylglycerol-3-phosphate O-acyltransferase, EC 2.3.1.51
   1-isohexadecanoyl-sn-glycerol 3-phosphate (14-methyl-pentadecanoyl, iso-C16) + fa6coa,Iso-C16:0 CoA Isohexadecanoyl-CoA => CoA + H+ + 1,2-diisohexadecanoyl-sn-glycerol 3-phosphate (14-methyl-pentadecanoyl, iso-C16)  (cytosol)
   Genes: SYS_RS12405
   MetaNetX MNXR28676

89. isohexadecanoyl-phosphatidate cytidylyltransferase, EC 2.7.7.41
   CTP + H+ + 1,2-diisohexadecanoyl-sn-glycerol 3-phosphate (14-methyl-pentadecanoyl, iso-C16) => CDP-1,2-diisohexadecanoylglycerol (14-methyl-pentadecanoyl, iso-C16) + Diphosphate  (cytosol)
   Genes: SYS_RS10140
   MetaNetX MNXR80506

90. isohexadecanoyl-CDPdiacylglycerolsn-glycerol-3-phosphate 3-phosphatidyltransferase, EC 2.7.8.5
   CDP-1,2-diisohexadecanoylglycerol (14-methyl-pentadecanoyl, iso-C16) + Glycerol 3-phosphate => CMP + H+ + Phosphatidylglycerophosphate (14-methylpentadecanoyl, iso-C16)  (cytosol)
   Genes: SYS_RS10250
   MetaNetX MNXR28721

91. isoheptadecanoyl-glycerol-3-phosphate O-acyltransferase, EC 2.3.1.15
   Glycerol 3-phosphate + fa11coa, Iso-C17:0 CoA Isoheptadecanoyl-CoA => 1-isoheptadecanoyl-sn-glycerol 3-phosphate (15-methyl-hexadecanoyl, iso-C17) + CoA  (cytosol)
   Genes: SYS_RS09975 and SYS_RS10600
   MetaNetX MNXR28662

92. isoheptadecanoyl-1-acylglycerol-3-phosphate O-acyltransferase, EC 2.3.1.51
   1-isoheptadecanoyl-sn-glycerol 3-phosphate (15-methyl-hexadecanoyl, iso-C17) + fa11coa, Iso-C17:0 CoA Isoheptadecanoyl-CoA => CoA + 1,2-diisoheptadecanoyl-sn-glycerol 3-phosphate (15-methyl-hexadecanoyl, iso-C17)  (cytosol)
   Genes: SYS_RS12405
   MetaNetX MNXR28672

93. isoheptadecanoyl-phosphatidate cytidylyltransferase, EC 2.7.7.41
   CTP + H+ + 1,2-diisoheptadecanoyl-sn-glycerol 3-phosphate (15-methyl-hexadecanoyl, iso-C17) => CDP-1,2-diisoheptadecanoylglycerol (15-methyl-hexadecanoyl, iso-C17) + Diphosphate  (cytosol)
   Genes: SYS_RS10140
   MetaNetX MNXR80501

94. isoheptadecanoyl-CDPdiacylglycerolsn-glycerol-3-phosphate 3-phosphatidyltransferase, EC 2.7.8.5
   CDP-1,2-diisoheptadecanoylglycerol (15-methyl-hexadecanoyl, iso-C17) + Glycerol 3-phosphate => CMP + H+ + Phosphatidylglycerophosphate (15-methyl-hexadecanoyl, iso-C17)  (cytosol)
   Genes: SYS_RS10250
   MetaNetX MNXR28716

95. isoheptadecanoyl-Phosphatidylglycerophosphate phosphohydrolase, EC 3.1.3.27
   H2O + Phosphatidylglycerophosphate (15-methyl-hexadecanoyl, iso-C17) => Phosphatidylglycerol (15-methyl-hexadecanoyl, iso-C17) + phosphate  (cytosol)
   MetaNetX MNXR28722

96. isoheptadecanoyl-CDPdiacylglycerol-serine O-phosphatidyltransferase, EC 2.7.8.8
   CDP-1,2-diisoheptadecanoylglycerol (15-methyl-hexadecanoyl, iso-C17) + L-serine => CMP + H+ + Phosphatidylserine (15-methyl-hexadecanoyl, iso-C17)  (cytosol)
   MetaNetX MNXR28683

97. isoheptadecanoyl-phosphatidylserine decarboxylase, EC 4.1.1.65
   H+ + Phosphatidylserine (15-methyl-hexadecanoyl, iso-C17) => CO2 + Phosphatidylethanolamine (15-methyl-hexadecanoyl, iso-C17)  (cytosol)
   MetaNetX MNXR28689

98. isoheptadecanoyl-phosphatidic acid phosphatase, EC 3.1.3.4
   H2O + 1,2-diisoheptadecanoyl-sn-glycerol 3-phosphate (15-methyl-hexadecanoyl, iso-C17) => 1,2-Diisoheptadecanoyl-sn-glycerol + phosphate  (cytosol)
   MetaNetX MNXR28695

99. isoheptadecanoyl-Diacylglycerol kinase, EC 2.7.1.107
   1,2-Diisoheptadecanoyl-sn-glycerol + ATP => ADP + H+ + 1,2-diisoheptadecanoyl-sn-glycerol 3-phosphate (15-methyl-hexadecanoyl, iso-C17)  (cytosol)
   Genes: SYS_RS11645
   MetaNetX MNXR28710

100. glycerol-3-phosphate cytidylyltransferase, EC 2.7.7.39
   CTP + Glycerol 3-phosphate + H+ => CDPglycerol + Diphosphate  (cytosol)
   Genes: SYS_RS07200
   MetaNetX MNXR99874

101. Glycerol-3-Phosphate Dehydrogenase (NAD), EC 1.1.1.94
   Glycerol 3-phosphate + NAD+ <=> Dihydroxyacetone phosphate + H+ + NADH  (cytosol)
   Genes: SYS_RS11180
   MetaNetX MNXR2438

102. Alkaline Phosphatase, EC 3.1.3.1
   Dihydroxyacetone phosphate + H2O => glycerone + phosphate  (cytosol)
   Genes: SYS_RS16915
   MetaNetX MNXR662

103. glycerol-3-phosphate dehydrogenase (NADP), EC 1.1.1.94
   Glycerol 3-phosphate + NADP+ => Dihydroxyacetone phosphate + H+ + NADPH  (cytosol)
   Genes: SYS_RS11180
   Rhea 11099; KEGG R00844; MetaNetX MNXR99877

104. glycerol-3-phosphate dehydrogenase (ubiquinone-8), EC 1.1.99.5
   Glycerol 3-phosphate + Ubiquinone-8 => Dihydroxyacetone phosphate + Ubiquinol-8  (cytosol)
   Genes: SYS_RS10335
   MetaNetX MNXR69074

105. glycerol-3-phosphate dehydrogenase (menaquinone-8), EC 1.1.99.5
   Glycerol 3-phosphate + Menaquinone 8 => Dihydroxyacetone phosphate + Menaquinol 8  (cytosol)
   Genes: SYS_RS10335
   MetaNetX MNXR26706

106. glycerol-3-phosphate dehydrogenase (demethylmenaquinone-8), EC 1.1.99.5
   2-Demethylmenaquinone 8 + Glycerol 3-phosphate => 2-Demethylmenaquinol 8 + Dihydroxyacetone phosphate  (cytosol)
   Genes: SYS_RS10335
   MetaNetX MNXR69075

107. glycerol 3 phosphate dehydrogenase FAD irreversible
   FAD + Glycerol 3-phosphate => Dihydroxyacetone phosphate + FADH2  (cytosol)
   Genes: SYS_RS10335

108. Phosphatidylserine syntase (n-C18:0), EC 2.7.8.8
   CDP-1,2-dioctadecanoylglycerol + L-serine => CMP + H+ + phosphatidylserine (dioctadecanoyl, n-C18:0)  (cytosol)
   MetaNetX MNXR69817

109. Phosphatidylserine decarboxylase (n-C18:0), EC 4.1.1.65
   H+ + phosphatidylserine (dioctadecanoyl, n-C18:0) => CO2 + phosphatidylethanolamine (dioctadecanoyl, n-C18:0)  (cytosol)
   MetaNetX MNXR69806

110. anteisopentadecanoyl-UDP-glucosyltransferase (monoglucosyl)
   1,2-Dianteisopentadecanoyl-sn-glycerol + UDPglucose <=> H+ + Monoglucosyl-1,2 dianteisopentadecanoylglycerol + UDP  (cytosol)
   Genes: SYS_RS08930
   MetaNetX MNXR80532

111. anteisopentadecanoyl-UDP-glucosyltransferase (diglucosyl)
   Monoglucosyl-1,2 dianteisopentadecanoylglycerol + UDPglucose <=> Diglucosyl-1,2 dianteisopentadecanoylglycerol + H+ + UDP  (cytosol)
   Genes: SYS_RS08930
   MetaNetX MNXR80523

112. 6-carboxyhexanoate-CoA ligase, EC 6.2.1.14
   ATP + CoA + Pimelate => AMP + Pimeloyl-CoA + Diphosphate  (cytosol)
   MetaNetX MNXR1141

113. diacylglycerol kinase (n-C12:0), EC 2.7.1.107
   1,2-Diacyl-sn-glycerol (didodecanoyl, n-C12:0) + ATP => ADP + H+ + 1,2-didodecanoyl-sn-glycerol 3-phosphate  (cytosol)
   Genes: SYS_RS11645
   MetaNetX MNXR94179

114. diacylglycerol kinase (n-C14:0), EC 2.7.1.107
   1,2-Diacyl-sn-glycerol (ditetradecanoyl, n-C14:0) + ATP => ADP + H+ + 1,2-ditetradecanoyl-sn-glycerol 3-phosphate  (cytosol)
   Genes: SYS_RS11645
   MetaNetX MNXR94180

115. diacylglycerol kinase (n-C14:1), EC 2.7.1.107
   1,2-Diacyl-sn-glycerol (ditetradec-7-enoyl, n-C14:1) + ATP => ADP + H+ + 1,2-ditetradec-7-enoyl-sn-glycerol 3-phosphate  (cytosol)
   Genes: SYS_RS11645
   MetaNetX MNXR94181

116. diacylglycerol kinase (n-C16:0), EC 2.7.1.107
   1,2-Diacyl-sn-glycerol (dihexadecanoyl, n-C16:0) + ATP => ADP + H+ + 1,2-dihexadecanoyl-sn-glycerol 3-phosphate  (cytosol)
   Genes: SYS_RS11645
   MetaNetX MNXR82117

117. diacylglycerol kinase (n-C16:1), EC 2.7.1.107
   1,2-Diacyl-sn-glycerol (dihexadec-9-enoyl, n-C16:1) + ATP => ADP + H+ + 1,2-dihexadec-9-enoyl-sn-glycerol 3-phosphate  (cytosol)
   Genes: SYS_RS11645
   MetaNetX MNXR94182

118. diacylglycerol kinase (n-C18:1), EC 2.7.1.107
   1,2-Diacyl-sn-glycerol (dioctadec-11-enoyl, n-C18:1) + ATP => ADP + H+ + 1,2-dioctadec-11-enoyl-sn-glycerol 3-phosphate  (cytosol)
   Genes: SYS_RS11645
   MetaNetX MNXR94184

119. Glycerophosphodiester Phosphodiesterase (Glycerophosphocholine), EC 3.1.4.2, 3.1.4.46
   sn-Glycero-3-phosphocholine + H2O => Choline + Glycerol 3-phosphate + H+  (cytosol)
   Genes: (SYS_RS17485 or SYS_RS09430) or (SYS_RS12375 or SYS_RS08650 or SYS_RS04935)
   Rhea 16064; KEGG R01030; MetaNetX MNXR100410

120. anteisopentadecanoyl-Diacylglycerol kinase, EC 2.7.1.107
   1,2-Dianteisopentadecanoyl-sn-glycerol + ATP => ADP + H+ + 1,2-dianteisopentadecanoyl-sn-glycerol 3-phosphate (12-methyl-tetradecanoyl, anteiso-C15)  (cytosol)
   Genes: SYS_RS11645
   MetaNetX MNXR28714

121. isohexadecanoyl-Diacylglycerol kinase, EC 2.7.1.107
   1,2-Diisohexadecanoyl-sn-glycerol + ATP => ADP + H+ + 1,2-diisohexadecanoyl-sn-glycerol 3-phosphate (14-methyl-pentadecanoyl, iso-C16)  (cytosol)
   Genes: SYS_RS11645
   MetaNetX MNXR28715

122. isopentadecanoyl-Diacylglycerol kinase, EC 2.7.1.107
   1,2-Diisopentadecanoyl-sn-glycerol + ATP => ADP + H+ + 1,2-diisopentadecanoyl-sn-glycerol 3-phosphate (13-methyl-tetradecanoyl, iso-C15)  (cytosol)
   Genes: SYS_RS11645
   MetaNetX MNXR28713

123. isotetradecanoyl-Diacylglycerol kinase, EC 2.7.1.107
   1,2-Diisotetradecanoyl-sn-glycerol + ATP => ADP + H+ + 1,2-diisotetradecanoyl-sn-glycerol 3-phosphate (12-methyl-tridecanoyl, iso-C14)  (cytosol)
   Genes: SYS_RS11645
   MetaNetX MNXR28712

124. Lysophospholipase L1 (2-acylglycerophosphoethanolamine, n-C12:0), EC 3.1.1.5
   1-Acyl-sn-glycero-3-phosphoethanolamine (n-C12:0) + H2O => laurate + sn-Glycero-3-phosphoethanolamine + H+  (cytosol)
   Genes: SYS_RS10340 or SYS_RS12585
   MetaNetX MNXR94194

125. Glycerophosphodiester phosphodiesterase (Glycerophosphoethanolamine), EC 3.1.4.46
   sn-Glycero-3-phosphoethanolamine + H2O => Ethanolamine + Glycerol 3-phosphate + H+  (cytosol)
   Genes: (SYS_RS17485 or SYS_RS09430) or (SYS_RS08650 or SYS_RS04935 or SYS_RS12375)
   MetaNetX MNXR2803

126. Lysophospholipase L1 (2-acylglycerophosphoethanolamine, n-C14:0), EC 3.1.1.5
   1-Acyl-sn-glycero-3-phosphoethanolamine (n-C14:0) + H2O => sn-Glycero-3-phosphoethanolamine + H+ + tetradecanoate (n-C14:0)  (cytosol)
   Genes: SYS_RS12585 or SYS_RS10340
   MetaNetX MNXR3277

127. Lysophospholipase L1 (2-acylglycerophosphoethanolamine, n-C14:1), EC 3.1.1.5
   1-Acyl-sn-glycero-3-phosphoethanolamine (n-C14:1) + H2O => sn-Glycero-3-phosphoethanolamine + H+ + tetradecenoate (n-C14:1)  (cytosol)
   Genes: SYS_RS10340 or SYS_RS12585
   MetaNetX MNXR94195

128. Lysophospholipase L1 (2-acylglycerophosphoethanolamine, n-C16:0), EC 3.1.1.5
   1-Acyl-sn-glycero-3-phosphoethanolamine (n-C16:0) + H2O => sn-Glycero-3-phosphoethanolamine + H+ + Hexadecanoate (n-C16:0)  (cytosol)
   Genes: SYS_RS12585 or SYS_RS10340
   MetaNetX MNXR3279

129. Lysophospholipase L1 (2-acylglycerophosphoethanolamine, n-C16:1), EC 3.1.1.5
   1-Acyl-sn-glycero-3-phosphoethanolamine (n-C16:1) + H2O => sn-Glycero-3-phosphoethanolamine + H+ + Hexadecenoate (n-C16:1)  (cytosol)
   Genes: SYS_RS12585 or SYS_RS10340
   MetaNetX MNXR94196

130. Lysophospholipase L1 (2-acylglycerophosphoethanolamine, n-C18:0), EC 3.1.1.5
   1-Acyl-sn-glycero-3-phosphoethanolamine (n-C18:0) + H2O => sn-Glycero-3-phosphoethanolamine + H+ + octadecanoate (n-C18:0)  (cytosol)
   Genes: SYS_RS10340 or SYS_RS12585
   MetaNetX MNXR80382

131. Lysophospholipase L1 (2-acylglycerophosphoethanolamine, n-C18:1), EC 3.1.1.5
   1-Acyl-sn-glycero-3-phosphoethanolamine (n-C18:1) + H2O => sn-Glycero-3-phosphoethanolamine + H+ + octadecenoate (n-C18:1)  (cytosol)
   Genes: SYS_RS12585 or SYS_RS10340
   MetaNetX MNXR80383

132. Lysophospholipase L1 (2-acylglycerophosphoglycerol, n-C12:0), EC 3.1.1.5
   1-Acyl-sn-glycero-3-phosphoglycerol (n-C12:0) + H2O => laurate + Glycerophosphoglycerol + H+  (cytosol)
   Genes: SYS_RS12585 or SYS_RS10340
   MetaNetX MNXR94197

133. Glycerophosphodiester phosphodiesterase (Glycerophosphoglycerol), EC 3.1.4.46
   Glycerophosphoglycerol + H2O => Glycerol 3-phosphate + Glycerol + H+  (cytosol)
   Genes: (SYS_RS09430 or SYS_RS17485) or (SYS_RS04935 or SYS_RS08650 or SYS_RS12375)
   MetaNetX MNXR69183

134. Lysophospholipase L1 (2-acylglycerophosphoglycerol, n-C14:0), EC 3.1.1.5
   1-Acyl-sn-glycero-3-phosphoglycerol (n-C14:0) + H2O => Glycerophosphoglycerol + H+ + tetradecanoate (n-C14:0)  (cytosol)
   Genes: SYS_RS12585 or SYS_RS10340
   MetaNetX MNXR94198

135. Lysophospholipase L1 (2-acylglycerophosphoglycerol, n-C14:1), EC 3.1.1.5
   1-Acyl-sn-glycero-3-phosphoglycerol (n-C14:1) + H2O => Glycerophosphoglycerol + H+ + tetradecenoate (n-C14:1)  (cytosol)
   Genes: SYS_RS12585 or SYS_RS10340
   MetaNetX MNXR94199

136. Lysophospholipase L1 (2-acylglycerophosphoglycerol, n-C16:0), EC 3.1.1.5
   1-Acyl-sn-glycero-3-phosphoglycerol (n-C16:0) + H2O => Glycerophosphoglycerol + H+ + Hexadecanoate (n-C16:0)  (cytosol)
   Genes: SYS_RS12585 or SYS_RS10340
   MetaNetX MNXR94200

137. Lysophospholipase L1 (2-acylglycerophosphoglycerol, n-C16:1), EC 3.1.1.5
   1-Acyl-sn-glycero-3-phosphoglycerol (n-C16:1) + H2O => Glycerophosphoglycerol + H+ + Hexadecenoate (n-C16:1)  (cytosol)
   Genes: SYS_RS10340 or SYS_RS12585
   MetaNetX MNXR94201

138. Lysophospholipase L1 (2-acylglycerophosphoglycerol, n-C18:0), EC 3.1.1.5
   1-Acyl-sn-glycero-3-phosphoglycerol (n-C18:0) + H2O => Glycerophosphoglycerol + H+ + octadecanoate (n-C18:0)  (cytosol)
   Genes: SYS_RS10340 or SYS_RS12585
   MetaNetX MNXR94202

139. Lysophospholipase L1 (2-acylglycerophosphoglycerol, n-C18:1), EC 3.1.1.5
   1-Acyl-sn-glycero-3-phosphoglycerol (n-C18:1) + H2O => Glycerophosphoglycerol + H+ + octadecenoate (n-C18:1)  (cytosol)
   Genes: SYS_RS12585 or SYS_RS10340
   MetaNetX MNXR69346

140. Lysophospholipase L2 (2-acylglycerophosphotidate, n-C12:0), EC 3.1.1.5
   2-dodecanoyl-sn-glycerol 3-phosphate + H2O => laurate + Glycerol 3-phosphate + 2 H+  (cytosol)
   Genes: SYS_RS12585 or SYS_RS10340
   MetaNetX MNXR69347

141. Lysophospholipase L2 (2-acylglycerophosphotidate, n-C14:0), EC 3.1.1.5
   2-tetradecanoyl-sn-glycerol 3-phosphate + H2O => Glycerol 3-phosphate + 2 H+ + tetradecanoate (n-C14:0)  (cytosol)
   Genes: SYS_RS12585 or SYS_RS10340
   MetaNetX MNXR69348

142. Lysophospholipase L2 (2-acylglycerophosphotidate, n-C14:1), EC 3.1.1.5
   2-tetradec-7-enoyl-sn-glycerol 3-phosphate + H2O => Glycerol 3-phosphate + 2 H+ + tetradecenoate (n-C14:1)  (cytosol)
   Genes: SYS_RS10340 or SYS_RS12585
   MetaNetX MNXR69349

143. Lysophospholipase L2 (2-acylglycerophosphotidate, n-C16:0), EC 3.1.1.5
   2-hexadecanoyl-sn-glycerol 3-phosphate + H2O => Glycerol 3-phosphate + 2 H+ + Hexadecanoate (n-C16:0)  (cytosol)
   Genes: SYS_RS10340 or SYS_RS12585
   MetaNetX MNXR83224

144. Lysophospholipase L2 (2-acylglycerophosphotidate, n-C16:1), EC 3.1.1.5
   2-hexadec-9-enoyl-sn-glycerol 3-phosphate + H2O => Glycerol 3-phosphate + 2 H+ + Hexadecenoate (n-C16:1)  (cytosol)
   Genes: SYS_RS12585 or SYS_RS10340
   MetaNetX MNXR80385

145. Lysophospholipase L2 (2-acylglycerophosphotidate, n-C18:0), EC 3.1.1.5
   2-octadecanoyl-sn-glycerol 3-phosphate + H2O => Glycerol 3-phosphate + 2 H+ + octadecanoate (n-C18:0)  (cytosol)
   Genes: SYS_RS12585 or SYS_RS10340
   MetaNetX MNXR83225

146. Lysophospholipase L2 (2-acylglycerophosphotidate, n-C18:1), EC 3.1.1.5
   2-octadec-11-enoyl-sn-glycerol 3-phosphate + H2O => Glycerol 3-phosphate + 2 H+ + octadecenoate (n-C18:1)  (cytosol)
   Genes: SYS_RS12585 or SYS_RS10340
   MetaNetX MNXR69352

147. Lysophospholipase L2 (2-acylglycerophosphoethanolamine, n-C12:0), EC 3.1.1.5
   2-Acyl-sn-glycero-3-phosphoethanolamine (n-C12:0) + H2O => laurate + sn-Glycero-3-phosphoethanolamine + H+  (cytosol)
   Genes: SYS_RS12585 or SYS_RS10340
   MetaNetX MNXR94217

148. Lysophospholipase L2 (2-acylglycerophosphoethanolamine, n-C14:0), EC 3.1.1.5
   2-Acyl-sn-glycero-3-phosphoethanolamine (n-C14:0) + H2O => sn-Glycero-3-phosphoethanolamine + H+ + tetradecanoate (n-C14:0)  (cytosol)
   Genes: SYS_RS12585 or SYS_RS10340
   MetaNetX MNXR3312

149. Lysophospholipase L2 (2-acylglycerophosphoethanolamine, n-C14:1), EC 3.1.1.5
   2-Acyl-sn-glycero-3-phosphoethanolamine (n-C14:1) + H2O => sn-Glycero-3-phosphoethanolamine + H+ + tetradecenoate (n-C14:1)  (cytosol)
   Genes: SYS_RS10340 or SYS_RS12585
   MetaNetX MNXR94218

150. Lysophospholipase L2 (2-acylglycerophosphoethanolamine, n-C16:0), EC 3.1.1.5
   2-Acyl-sn-glycero-3-phosphoethanolamine (n-C16:0) + H2O => sn-Glycero-3-phosphoethanolamine + H+ + Hexadecanoate (n-C16:0)  (cytosol)
   Genes: SYS_RS12585 or SYS_RS10340
   MetaNetX MNXR69370

151. Lysophospholipase L2 (2-acylglycerophosphoethanolamine, n-C16:1), EC 3.1.1.5
   2-Acyl-sn-glycero-3-phosphoethanolamine (n-C16:1) + H2O => sn-Glycero-3-phosphoethanolamine + H+ + Hexadecenoate (n-C16:1)  (cytosol)
   Genes: SYS_RS12585 or SYS_RS10340
   MetaNetX MNXR94219

152. Lysophospholipase L2 (2-acylglycerophosphoethanolamine, n-C18:0), EC 3.1.1.5
   2-Acyl-sn-glycero-3-phosphoethanolamine (n-C18:0) + H2O => sn-Glycero-3-phosphoethanolamine + H+ + octadecanoate (n-C18:0)  (cytosol)
   Genes: SYS_RS12585 or SYS_RS10340
   MetaNetX MNXR69371

153. Lysophospholipase L2 (2-acylglycerophosphoethanolamine, n-C18:1), EC 3.1.1.5
   2-Acyl-sn-glycero-3-phosphoethanolamine (n-C18:1) + H2O => sn-Glycero-3-phosphoethanolamine + H+ + octadecenoate (n-C18:1)  (cytosol)
   Genes: SYS_RS12585 or SYS_RS10340
   MetaNetX MNXR94220

154. Lysophospholipase L2 (2-acylglycerophosphoglycerol, n-C12:0), EC 3.1.1.5
   2-Acyl-sn-glycero-3-phosphoglycerol (n-C12:0) + H2O => laurate + Glycerophosphoglycerol + H+  (cytosol)
   Genes: SYS_RS12585 or SYS_RS10340
   MetaNetX MNXR94221

155. Lysophospholipase L2 (2-acylglycerophosphoglycerol, n-C14:0), EC 3.1.1.5
   2-Acyl-sn-glycero-3-phosphoglycerol (n-C14:0) + H2O => Glycerophosphoglycerol + H+ + tetradecanoate (n-C14:0)  (cytosol)
   Genes: SYS_RS12585 or SYS_RS10340
   MetaNetX MNXR94222

156. Lysophospholipase L2 (2-acylglycerophosphoglycerol, n-C14:1), EC 3.1.1.5
   2-Acyl-sn-glycero-3-phosphoglycerol (n-C14:1) + H2O => Glycerophosphoglycerol + H+ + tetradecenoate (n-C14:1)  (cytosol)
   Genes: SYS_RS12585 or SYS_RS10340
   MetaNetX MNXR94223

157. Lysophospholipase L2 (2-acylglycerophosphoglycerol, n-C16:0), EC 3.1.1.5
   2-Acyl-sn-glycero-3-phosphoglycerol (n-C16:0) + H2O => Glycerophosphoglycerol + H+ + Hexadecanoate (n-C16:0)  (cytosol)
   Genes: SYS_RS10340 or SYS_RS12585
   MetaNetX MNXR94224

158. Lysophospholipase L2 (2-acylglycerophosphoglycerol, n-C16:1), EC 3.1.1.5
   2-Acyl-sn-glycero-3-phosphoglycerol (n-C16:1) + H2O => Glycerophosphoglycerol + H+ + Hexadecenoate (n-C16:1)  (cytosol)
   Genes: SYS_RS12585 or SYS_RS10340
   MetaNetX MNXR94225

159. Lysophospholipase L2 (2-acylglycerophosphoglycerol, n-C18:0), EC 3.1.1.5
   2-Acyl-sn-glycero-3-phosphoglycerol (n-C18:0) + H2O => Glycerophosphoglycerol + H+ + octadecanoate (n-C18:0)  (cytosol)
   Genes: SYS_RS10340 or SYS_RS12585
   MetaNetX MNXR94226

160. Lysophospholipase L2 (2-acylglycerophosphoglycerol, n-C18:1), EC 3.1.1.5
   2-Acyl-sn-glycero-3-phosphoglycerol (n-C18:1) + H2O => Glycerophosphoglycerol + H+ + octadecenoate (n-C18:1)  (cytosol)
   Genes: SYS_RS12585 or SYS_RS10340
   MetaNetX MNXR94227

Subsystem: Glycerophospholipid metabolism